formate to nitrite electron transfer in Isoalcanivorax pacificus
Subsystem of Alcanivorax-pacificus (paromita98/RECONSTRUCTION-OF-GENOME-SCALE-METABOLIC-MODEL), a genome-scale metabolic model of Isoalcanivorax pacificus. It holds 4 reactions and 1 gene.

1. Ubiquinol:ferricytochrome-c oxidoreductase, EC 7.1.1.8, 1.10.2.2
   2 Cytochrome c3+ + QH2 => 2 H+ + 2 Cytochrome c2+ + Q  (cytosol)
   Genes: NZ_CP004387_1_1003166_1004425

2. cytochrome-c reductase (menaquinol 7: 3 protons), EC 7.1.1.8, 1.10.2.2
   H+ [cytosol] + 2 Cytochrome c3+ [cytosol] + mql7 [cytosol] <=> 2 Cytochrome c2+ [cytosol] + 3 H+ [extracellular space] + Menaquinone 7 [cytosol]
   Genes: NZ_CP004387_1_1003166_1004425

3. ubiquinol---cytochrome-c reductase, EC 7.1.1.8, 1.10.2.2
   2 Cytochrome c3+ [extracellular space] + Ubiquinol-8 [extracellular space] => 2 H+ [cytosol] + 2 Cytochrome c2+ [extracellular space] + Ubiquinone-8 [extracellular space]
   Genes: NZ_CP004387_1_1003166_1004425

4. cytochrome-c reductase (ubiquinol8: 4 protons translocated), EC 7.1.1.8, 1.10.2.2
   2 Cytochrome c3+ [cytosol] + Ubiquinol-8 [cytosol] => 2 Cytochrome c2+ [cytosol] + 2 H+ [extracellular space] + Ubiquinone-8 [cytosol]
   Genes: NZ_CP004387_1_1003166_1004425